model_modified (SysBioChalmers/EnzymeConstrained_humanModels): Pyruvate metabolism
Organism: Homo sapiens
27 reactions and 32 genes.

reaction | equation | compartment | EC | gene rule | PMID
HMR_1568 | acetaldehyde + H2O + NAD+ => acetate + 2 H+ + NADH | cytosol | 1.2.1.4, 1.2.1.5 | ALDH3B1 or ALDH1A3 | 11790142, 2060039, 2549038, 4387261, 8155713, 8328987
HMR_4087 | malate + NAD+ => CO2 + NADH + pyruvate | mitochondria | 1.1.1.38, 1.1.1.39 | ME2 or ME3 | 15989682, 16171388, 4407365, 4778267, 7757881, 8106447
HMR_4143 | ATP + HCO3- + pyruvate => ADP + H+ + OAA + Pi | mitochondria | 6.4.1.1 | PC | 12437512, 7918683
HMR_4103 | GTP + OAA => CO2 + GDP + PEP | mitochondria | 4.1.1.32 | PCK2 | 11851336, 14505680, 728402, 8325643, 8645161
HMR_4280 | H+ + NADH + pyruvate <=> L-lactate + NAD+ | mitochondria | 1.1.1.27 | LDHB or LDHA or UEVLD | 12042361, 17045662, 7449128, 9927705, 18253497
HMR_4089 | malate + NADP+ => CO2 + NADPH + pyruvate | cytosol | 1.1.1.38, 1.1.1.40 | RWDD2A or ME1 | 15989682, 16171388, 1935931, 4407365, 4778267, 7757881, 8106447
HMR_8512 | D-lactate + NAD+ <=> H+ + NADH + pyruvate | cytosol | 1.1.2.4 | LDHD | -
HMR_4091 | malate + NADP+ => CO2 + NADPH + pyruvate | mitochondria | 1.1.1.38, 1.1.1.40 | ME2 or ME3 | 15989682, 16171388, 1935931, 4407365, 4778267, 7757881, 8106447
HMR_4193 | CDP + H+ + PEP => CTP + pyruvate | cytosol | 2.7.1.40 | PKM | 1009117, 7154942
HMR_8506 | H2O + lactaldehyde + NAD+ => 2 H+ + L-lactate + NADH | mitochondria | 1.2.1.3 | ALDH3A2 or ALDH2 or ALDH1B1 or ALDH9A1 or ALDH7A1 | -
HMR_8511 | (R)-S-lactoylglutathione + H2O => D-lactate + GSH + H+ | mitochondria | 3.1.2.6 | HAGH or HAGHL | -
HMR_8516 | DHAP => methylglyoxal + Pi | cytosol | - | AUH | -
HMR_3853 | GSH + methylglyoxal => (R)-S-lactoylglutathione | cytosol | 4.4.1.5 | GLO1 or GLOD4 | -
HMR_3857 | (R)-S-lactoylglutathione + H2O => D-lactate + GSH + H+ | cytosol | 3.1.2.6 | HAGH or HAGHL | -
HMR_3859: (R)-Lactate:Ferricytochrome-C 2-Oxidoreductase | D-lactate [cytosol] + 2 ferricytochrome C [mitochondria] => 2 ferrocytochrome C [mitochondria] + 2 H+ [cytosol] + pyruvate [cytosol] | several | 1.1.2.4 | LDHD or CYB5D1 | -
HMR_8502 | (R)-S-lactoylglutathione + H+ + NADH <=> D-lactaldehyde + GSH + NAD+ | cytosol | 1.1.1.1 | ADHFE1 or ADH5 | -
HMR_8504 | D-lactaldehyde + H2O + NAD+ => D-lactate + 2 H+ + NADH | cytosol | 1.2.1.3 | ALDH3A2 or ALDH2 or ALDH1B1 or ALDH9A1 or ALDH7A1 | -
HMR_8509 | D-lactaldehyde + H+ + NADPH => NADP+ + propane-1,2-diol | cytosol | 1.1.1.21, 1.1.1.2 | AKR7A2 or AKR1B1 or AKR1A1 | -
HMR_8507 | NAD+ + propane-1,2-diol => D-lactaldehyde + H+ + NADH | cytosol | - | ADHFE1 or PTGR3 or ADH5 | -
HMR_8508 | NAD+ + propane-1,2-diol => H+ + lactaldehyde + NADH | cytosol | - | ADHFE1 or PTGR3 or ADH5 | -
HMR_3855: Propane-1, 2-Diol:NAD+ 1-Oxidoreductase | H+ + lactaldehyde + NADPH => NADP+ + propane-1,2-diol | cytosol | 1.1.1.21 | AKR1B1 or AKR1B10 | -
HMR_8503 | H2O + lactaldehyde + NAD+ => 2 H+ + L-lactate + NADH | cytosol | 1.2.1.4, 1.2.1.5 | ALDH3B1 or ALDH3A2 or ALDH9A1 or ALDH7A1 or ALDH1A3 | -
HMR_8514 | 2 ferricytochrome C [mitochondria] + L-lactate [cytosol] => 2 ferrocytochrome C [mitochondria] + 2 H+ [cytosol] + pyruvate [cytosol] | several | 1.1.2.4 | LDHD or CYB5D1 | -
HMR_3854 | H+ + methylglyoxal + NADH => lactaldehyde + NAD+ | cytosol | 1.1.1.21 | AKR1B1 or AKR1B10 | -
HMR_8497 | H+ + methylglyoxal + NADPH => hydroxyacetone + NADP+ | cytosol | 1.1.1.21, 1.1.1.2 | AKR7A2 or AKR1B1 or AKR1A1 | -
HMR_8500 | H+ + hydroxyacetone + NADPH => NADP+ + propane-1,2-diol | cytosol | 1.1.1.21, 1.1.1.2 | AKR7A2 or AKR1B1 or AKR1A1 | -
HMR_8501 | H+ + methylglyoxal + NADPH => D-lactaldehyde + NADP+ | cytosol | 1.1.1.79, 1.1.1.81 | GRHPR | -

Genes: ALDH3B1, ALDH1A3, GLO1, GLOD4, AKR1B1, AKR1B10, HAGH, HAGHL, LDHD, CYB5D1, ME2, ME3, RWDD2A, ME1, PCK2, PC, PKM, AKR7A2, AKR1A1, GRHPR, ADHFE1, ADH5, ALDH3A2, ALDH9A1, ALDH7A1, ALDH2, ALDH1B1, PTGR3, AUH, LDHB, LDHA, UEVLD